One subsystem of KBase model GCF_000815025.1, a genome-scale metabolic model of Coxiella endosymbiont of Amblyomma americanum: 8 reactions and 6 genes.
The model file names no subsystems; reactions are grouped by the subsystem or pathway that their identifiers have in BiGG, VMH, KEGG or MetaCyc, so a group may be only a fragment of its pathway.

1. pyridoxine 5'-phosphate synthase, EC 2.6.99.2
   1-deoxy-D-xylulose5-phosphate + 3-Amino-2-oxopropyl phosphate → 2 H2O + Phosphate + H+ + Pyridoxine phosphate  (cytosol)
   Genes: Z664_RS00600
   KEGG R05838

2. Pyridoxine 5-phosphate:oxygen oxidoreductase (deaminating), EC 1.4.3.5
   O2 + Pyridoxine phosphate → Pyridoxal phosphate + H2O2  (cytosol)
   Genes: Z664_RS02415
   KEGG R00278

3. D-erythrose 4-phosphate:NAD+ oxidoreductase, EC 1.2.1.72
   H2O + NAD + D-Erythrose4-phosphate → NADH + 2 H+ + 4-Phosphoerythronate  (cytosol)
   Genes: Z664_RS00205
   KEGG R01825

4. 4-phospho-D-erythronate:NAD+ 2-oxidoreductase, EC 1.1.1.290
   NAD + 4-Phosphoerythronate ⇌ NADH + H+ + 2-Oxo-3-hydroxy-4-phosphobutanoate  (cytosol)
   Genes: Z664_RS00235
   KEGG R04210

5. O-Phospho-4-hydroxy-L-threonine:2-oxoglutarate aminotransferase, EC 2.6.1.52
   2-Oxoglutarate + 4-(Phosphonooxy)-threonine ⇌ L-Glutamate + 2-Oxo-3-hydroxy-4-phosphobutanoate  (cytosol)
   Genes: Z664_RS02875
   KEGG R05085

6. Pyridoxamine-5'-phosphate:oxygen oxidoreductase (deaminating), EC 1.4.3.5
   H2O + O2 + Pyridoxamine phosphate → NH3 + Pyridoxal phosphate + H2O2  (cytosol)
   Genes: Z664_RS02415
   KEGG R00277

7. NAD-dependent threonine 4-phosphate dehydrogenase, EC 1.1.1.262
   NAD + 4-(Phosphonooxy)-threonine ⇌ NADH + H+ + 2-Amino-3-oxo-4-phosphonooxybutyrate  (cytosol)
   Genes: Z664_RS01230
   KEGG R05681

8. Pyridoxal 5-phosphate synthase
   L-Glutamine + Glyceraldehyde3-phosphate + D-Ribulose5-phosphate → 3 H2O + Phosphate + Pyridoxal phosphate + L-Glutamate + H+  (cytosol)

Genes: Z664_RS00600, Z664_RS00205, Z664_RS02415, Z664_RS01230, Z664_RS00235, Z664_RS02875

Subsystem: Vitamin B6 metabolism